EMBL GEMs Clostridium leptum DSM 753, a genome-scale metabolic model of Clostridium leptum DSM 753: subsystems with one or two reactions
The model file names no subsystems; reactions are grouped by the subsystem or pathway that their identifiers have in BiGG, VMH, KEGG or MetaCyc, so a group may be only a fragment of its pathway.

1. 5 carboxymethyl 2 hydroxymuconate delta isomerase, EC 5.3.3.10
   5-Carboxymethyl-2-hydroxymuconate => 5-Carboxy-2-oxohept-3-enedioate  (cytosol)
2. 5 carboxy 2 oxohept 3 enedioate decarboxylation
   H+ + 5-Carboxy-2-oxohept-3-enedioate => CO2 + 2-Hydroxyhepta-2-4-dienedioate  (cytosol)
Subsystem: Tyrosine metabolism

1. Alpha-N-arabinofuranosidase
   2 H2O + Alpha-L-Arabinan (3 subunits) => 3 L-Arabinose  (extracellular space)
   Genes: WP_003528977.1
2. RBK Dr, EC 2.7.1.16, 2.7.1.47
   ATP + D-Ribulose => ADP + H+ + D-Ribulose 5-phosphate  (cytosol)
Subsystem: Pentose and glucuronate interconversions

1. Acetolactate decarboxylase, EC 4.1.1.5
   (S)-2-Acetolactate + H+ => CO2 + R Acetoin  (cytosol)
Subsystem: Carbohydrate Metabolism

1. Acyl CoA dehydrogenase  2 methylbutnoyl CoA, EC 1.3.99.2
   O2 + 2 2-Methylbutanoyl-CoA => 2 H2O + 2 Trans-2-Methylbut-2-enoyl-CoA  (cytosol)
Subsystem: Lipids

1. Acetyl-CoA synthase (propionate), EC 6.2.1.17
   ATP + CoA + Propionate (n-C3:0) => AMP + Propanoyl-CoA + Diphosphate  (cytosol)
   Genes: WP_003527851.1
2. Propionyl-CoA carboxylase, EC 6.4.1.3
   ATP + Bicarbonate + Propanoyl-CoA => ADP + H+ + (S)-Methylmalonyl-CoA + Phosphate  (cytosol)
   Genes: WP_004465655.1
Subsystem: Propanoate metabolism

1. Adenylate kinase (d form)
   DAMP + DATP <=> 2 DADP  (cytosol)
   Genes: WP_003528804.1
Subsystem: Nucleotides

1. Murein lytic transglycosylase (murein4p4p) (periplasm)
   Two linked disacharide tetrapeptide murein units (uncrosslinked, middle of chain) => 2 N-Acetyl-D-glucosamine(anhydrous)N-Acetylmuramyl-tetrapeptide  (periplasm)
   Genes: WP_003534206.1
2. N-Acetyl-D-glucosamine(anhydrous)N-Acetylmuramyl-tetrapeptide amidase (periplasm)
   N-Acetyl-D-glucosamine(anhydrous)N-Acetylmuramyl-tetrapeptide + H2O => L-alanine-D-glutamate-meso-2,6-diaminoheptanedioate-D-alanine + N-Acetyl-D-glucosamine(anhydrous)N-Acetylmuramic acid  (periplasm)
   Genes: WP_003527840.1
Subsystem: Murein Recycling

1. Phosphoribosylaminoimidazole carboxylase, EC 4.1.1.21
   5-amino-1-(5-phospho-D-ribosyl)imidazole + CO2 <=> 5-amino-1-(5-phospho-D-ribosyl)imidazole-4-carboxylate + H+  (cytosol)
   Genes: WP_003530803.1
Subsystem: IMP Biosynthesis

1. Alcohol dehydrogenase  glycerol  NADP, EC 1.1.1.72
   D-Glyceraldehyde + H+ + NADPH => Glycerol + NADP+  (cytosol)
   Genes: WP_003528962.1 or WP_003532624.1
2. Dihydroxyacetone kinase, EC 2.7.1.29
   ATP + Dihydroxyacetone => ADP + Dihydroxyacetone phosphate + H+  (cytosol)
   Genes: WP_003528045.1 or WP_044927748.1
Subsystem: Glycerolipid metabolism

1. Aldehyde dehydrogenase (indole-3-acetaldehyde, NAD), EC 1.2.1.3
   H2O + NAD+ + Indole 3 acetaldehyde => 2 H+ + NADH + Indole 3 acetate  (cytosol)
2. Tryptophan transaminase, EC 2.6.1.27
   2-Oxoglutarate + L-Tryptophan <=> L-Glutamate + Indolepyruvate  (cytosol)
   Genes: WP_004465458.1 or WP_044929216.1
Subsystem: Tryptophan metabolism

1. Amylose hydrolysis by alpha-1,4-amylase
   199 H2O + Amylose (n=300 repeat units, alpha-1,4-glc) => 100 D-Glucose + 100 Maltose  (extracellular space)
   Genes: WP_003529693.1
Subsystem: Starch metabolism

1. Anthranilate synthase 2, EC 4.1.3.27
   Chorismate + Ammonium => Anthranilate + H+ + H2O + Pyruvate  (cytosol)
   Genes: WP_003530051.1 and WP_003530053.1
Subsystem: Phenylalanine, tyrosine and tryptophan biosynthesis

1. Adenosine 5'-phosphosulfate reductase;, EC 1.8.4.10
   Adenosine 5'-phosphosulfate + Reduced thioredoxin => AMP + 2 H+ + Sulfite + Oxidized thioredoxin  (cytosol)
2. Sulfite reductase (ferredoxin dependent)
   8 H+ + Sulfite + 3 Ferredoxin (reduced form 4:2) => 3 H2O + Hydrogen sulfide + 3 Ferredoxin (oxidized form 4:2)  (cytosol)
Subsystem: Sulfur metabolism

1. Benzoate CoA ligase, EC 6.2.1.25
   ATP + CoA + 4 H+ + Benzoate => AMP + Diphosphate + Benzoyl-CoA  (cytosol)
2. Benzoylsuccinyl-CoA thiolase
   CoA + 4 H+ + O-Succinylbenzoyl-CoA <=> Succinyl-CoA + Benzoyl-CoA  (cytosol)
Subsystem: Aromatic Compound degradation

1. Betaine-aldehyde dehydrogenase, EC 1.2.1.8
   Betaine aldehyde + H2O + NAD+ => Glycine betaine + 2 H+ + NADH  (cytosol)
Subsystem: Glycine, serine and threonine metabolism

1. R R  butanediol dehydrogenase, EC 1.1.1.4
   NAD+ + R R 2 3 Butanediol <=> H+ + NADH + R Acetoin  (cytosol)
   Genes: WP_003528308.1
2. HCO3 equilibration reaction, EC 4.2.1.1
   CO2 + H2O <=> H+ + Bicarbonate  (cytosol)
   Genes: none (spontaneous)
Subsystem: Butanoate metabolism

1. Fatty acid biosynthesis (n-C10:0)
   Acetoacetyl-ACP + 11 H+ + 3 Malonyl-[acyl-carrier protein] + 8 NADPH => 3 Acyl carrier protein + 3 CO2 + Decanoyl-ACP (n-C10:0ACP) + 4 H2O + 8 NADP+  (cytosol)
Subsystem: Fatty acid synthesis

1. Choline dehydrogenase  FAD dependent, EC 1.1.99.1
   Choline + FAD => Betaine aldehyde + FADH2  (cytosol)
Subsystem: Other function

1. CHOLINE-SULFATASE-RXN, EC 3.1.6.6
   H2O + Choline sulfate => Choline + H+ + Sulfate  (cytosol)
   Genes: WP_003528679.1
Subsystem: Alternate Carbon and Nitrogen source, Amines and Polyamines Metabolism

1. 2-dehydro-3-deoxy-D-gluconate transport via proton symport, reversible
   2-Dehydro-3-deoxy-D-gluconate [extracellular space] + H+ [extracellular space] <=> 2-Dehydro-3-deoxy-D-gluconate [cytosol] + H+ [cytosol]
2. D sorbitol transport in via proton symport
   H+ [extracellular space] + D-Sorbitol [extracellular space] => H+ [cytosol] + D-Sorbitol [cytosol]
Subsystem: Secondary transporters

1. Decaprenyl synthase, EC 2.5.1.91
   Farnesyl diphosphate + 7 Isopentenyl diphosphate => 7 Diphosphate + All trans Decaprenyl diphosphate  (cytosol)
   Genes: WP_003532510.1
2. Undecaprenyl-diphosphate synthase
   Isopentenyl diphosphate + All trans Decaprenyl diphosphate => Diphosphate + Undecaprenyl diphosphate  (cytosol)
   Genes: WP_003532510.1
Subsystem: Polyprenyl Metabolism

1. Fatty acid  CoA ligase  tetradecanoate
   ATP + CoA + Tetradecanoate (n-C14:0) => AMP + Diphosphate + Tetradecanoyl-CoA (n-C14:0CoA)  (cytosol)
   Genes: WP_003531692.1
Subsystem: Fatty Acid Degradation

1. FMN dependent monooxygenase  ethanesulfonate
   O2 + Ethanesulfonate + Flavin mononucleotide reduced => Acetaldehyde + FMN + H+ + H2O + Sulfite  (cytosol)
Subsystem: Phosphate and sulfur

1. FMN reductase  NADPH dependent
   FMN + H+ + NADPH => NADP+ + Flavin mononucleotide reduced  (cytosol)
   Genes: WP_003528994.1
Subsystem: Membrane bioenergetics

1. D-galactarte transport via proton symport, reversible
   D-Galactarate [extracellular space] + H+ [extracellular space] <=> D-Galactarate [cytosol] + H+ [cytosol]
Subsystem: Putative Transporters

1. Glucan hydrolysis by beta-1,4- and beta-1,3 glucosidase
   3 H2O + Beta-1,3/1,4-glucan (Barley, n=4, Glc beta1->3,4 Glc) => 4 D-Glucose  (cytosol)
   Genes: WP_003527828.1
2. Glucan hydrolysis by beta-1,4- and beta-1,3 glucosidase
   5 H2O + Beta-1,3/1,4-glucan (Barley, n=6, Glc beta1->3,4 Glc) => 6 D-Glucose  (cytosol)
   Genes: WP_003527828.1
Subsystem: Glucan Metabolism

1. D glutamate transport in via proton symport
   H+ [extracellular space] + D-Glutamate [extracellular space] => D-Glutamate [cytosol] + H+ [cytosol]
Subsystem: DGLU transport

1. Glycogen hydrolysis by samylases
   1124 H2O + Glycogen (n=1500 repeat units) (glc alpha 1,4/6 glc) => 750 D-Glucose + 375 Maltose  (extracellular space)
   Genes: WP_003529693.1
Subsystem: Glycogen Metabolism

1. Inositol 2-dehydrogenase, EC 1.1.1.18
   Myo-Inositol + NAD+ => H+ + NADH + 2-Inosose  (cytosol)
   Genes: WP_003528112.1 or WP_003531277.1
2. Pyruvate,phosphate dikinase., EC 2.7.9.1
   ATP + Phosphate + Pyruvate => AMP + H+ + Phosphoenolpyruvate + Diphosphate  (cytosol)
   Genes: WP_004465498.1
Subsystem: Central Metabolism

1. Laminaribiase
   H2O + Laminaribiose => 2 D-Glucose  (cytosol)
   Genes: WP_003527828.1
Subsystem: Laminarine Metabolism

1. 2C-methyl-D-erythritol 2,4 cyclodiphosphate dehydratase
   2-C-methyl-D-erythritol 2,4-cyclodiphosphate + H+ + Ferredoxin (reduced form 4:2) => 1-hydroxy-2-methyl-2-(E)-butenyl 4-diphosphate + H2O + Ferredoxin (oxidized form 4:2)  (cytosol)
   Genes: WP_003532517.1
2. 5,10-methylenetetrahydrofolate reductase (FADH2), EC 1.7.99.5
   FADH2 + H+ + 5,10-Methylenetetrahydrofolate => 5-Methyltetrahydrofolate + FAD  (cytosol)
   Genes: WP_003527756.1
Subsystem: Vitamins and Cofactor Biosynthesis

1. Mehler reaction, EC 1.6.3.2
   H+ + NADPH + 0.5 O2 => H2O + NADP+  (cytosol)
   Genes: WP_003532682.1 or WP_044929116.1
Subsystem: Photosynthesis

1. Nicotinate-mononucleotide adenylyltransferase, EC 6.3.5.1
   ATP + Deamino-NAD+ + L-Glutamine + H2O => AMP + L-Glutamate + H+ + NAD+ + Diphosphate  (cytosol)
   Genes: WP_003530244.1
2. Nicotinamide ribonucleotide phosphohydrolase, EC 3.1.3.5
   H2O + NMN => Phosphate + N Ribosylnicotinamide C11H15N2O5  (cytosol)
Subsystem: NAD Metabolism

1. NAPRTase, EC 2.4.2.11
   H+ + Nicotinate + 5-Phospho-alpha-D-ribose 1-diphosphate => Nicotinate D-ribonucleotide + Diphosphate  (cytosol)
   Genes: WP_003530691.1
Subsystem: Nicotinate and nicotinamide metabolism

1. Nucleoside-triphosphatase (ATP), EC 3.6.4.9
   ATP + H2O => ADP + H+ + Phosphate  (cytosol)
   Genes: WP_003527199.1 or WP_003531315.1 or WP_003531779.1
2. ATP maintenance requirement, EC 3.6.1.15, 3.6.1.3, 3.6.1.5
   ATP + H2O => ADP + H+ + Phosphate  (cytosol)
   Genes: none (spontaneous)
Subsystem: Biomass and maintenance functions

1. Oxalate decarboxylase, EC 4.1.1.2
   H+ + Oxalate => CO2 + Formate  (cytosol)
   Genes: WP_003530786.1
Subsystem: Photorespiration/Glyoxylate Degredation

1. Pyruvate carboxylase, EC 6.4.1.1
   ATP + Bicarbonate + Pyruvate => ADP + H+ + Oxaloacetate + Phosphate  (cytosol)
   Genes: WP_004465653.1 or (WP_004465651.1 and WP_044928867.1)
Subsystem: TCA cycle

1. Polyphosphate kinase
   ATP + Diphosphate => ADP + Inorganic triphosphate  (cytosol)
   Genes: WP_003530615.1 or WP_003534164.1
2. Polyphosphate kinase
   ATP + Phosphate => ADP + Diphosphate  (cytosol)
   Genes: WP_003534164.1
Subsystem: Respiration

1. 4'-Phosphopantothenate:L-cysteine ligase, EC 6.3.2.5
   D-4'-Phosphopantothenate + ATP + L-Cysteine => N-((R)-4-Phosphopantothenoyl)-L-cysteine + AMP + H+ + Diphosphate  (cytosol)
Subsystem: CoA Biosynthesis

1. Phosphoribosylaminoimidazole synthetase, EC 6.3.3.1
   ATP + 2-(Formamido)-N1-(5-phospho-D-ribosyl)acetamidine => ADP + 5-amino-1-(5-phospho-D-ribosyl)imidazole + H+ + Phosphate  (cytosol)
   Genes: WP_003530807.1
Subsystem: Nucleotides and nucleic acids

1. Raffinose transport via ABC system (import)
   ATP [cytosol] + H2O [cytosol] + Raffinose [extracellular space] => ADP [cytosol] + H+ [cytosol] + Phosphate [cytosol] + Raffinose [cytosol]
   Genes: WP_003528514.1 and WP_003529398.1 and WP_003532183.1
Subsystem: ATP-driven transport

1. Raffinose hydrolyzing enzyme, EC 3.2.1.26
   H2O + Raffinose => D-Fructose + Melibiose  (cytosol)
   Genes: WP_044928651.1
Subsystem: Raffinose Metabolism

1. Raffinose hydrolase, EC 3.2.1.26
   H2O + Raffinose => D-Fructose + Melibiose  (periplasm)
   Genes: WP_044928651.1
Subsystem: Alternate Carbon source

1. Sucrose phosphate synthase, EC 2.4.1.14
   D-Fructose 6-phosphate + UDPglucose => H+ + Sucrose 6-phosphate + UDP  (cytosol)
Subsystem: Glycogen and sucrose metabolism

1. Succinyl-coA reductase (NADPH), EC 1.2.1.76
   H+ + NADPH + Succinyl-CoA <=> CoA + NADP+ + Succinic semialdehyde  (cytosol)
Subsystem: Oxidoreduction of electron transfer metabolites

1. Succinate:fumarate antiporter
   Succinate [cytosol] + Fumarate [extracellular space] <=> Fumarate [cytosol] + Succinate [extracellular space]
Subsystem: FUM transport

1. Hydrogen peroxide reductase (thioredoxin), EC 1.11.1.16
   Hydrogen peroxide + Reduced thioredoxin => 2 H2O + Oxidized thioredoxin  (cytosol)
   Genes: WP_003532472.1 and WP_022237011.1
Subsystem: Cofactor and Prosthetic Group Metabolism